blankName (saracardoso/Metabolic_Models), a genome-scale metabolic model of Homo sapiens: subsystems with one or two reactions

Fatty acid desaturation (odd-chain)
1. MAR02288, EC 1.14.19.1
   H+ + heptadecanoyl-CoA + NADPH + O2 → (10Z)-heptadecenoyl-CoA + 2 H2O + NADP+  (cytosol)
   Genes: SCD or SCD5 Closed in the default model.
2. MAR02289, EC 1.14.19.1
   H+ + heptadecanoyl-CoA + NADPH + O2 → 9-heptadecenoyl-CoA + 2 H2O + NADP+  (cytosol)
   Genes: SCD or SCD5 Closed in the default model.

Lipoic acid metabolism
1. MAR06397, EC 1.8.1.4
   H+ + lipoic acid + NADH ⇌ dihydrolipoate + NAD+  (cytosol)
   Genes: DLD

Beta oxidation of odd-chain fatty acids (peroxisomal)
1. MAR03056
   10 CoA + 10 H2O + 10 NAD+ + 10 O2 + tricosanoyl-CoA → 10 acetyl-CoA + 10 H+ + 10 H2O2 + 10 NADH + propanoyl-CoA  (peroxisome)
   Evidence: PMID 16756494

Urea cycle
1. Carbon-Dioxide:Ammonia Ligase (ADP-Forming, Carbamate-Phosphorylating), EC 6.3.4.16
   2 ATP + CO2 + H2O + NH4+ → 2 ADP + carbamoyl-phosphate + 3 H+ + Pi  (mitochondria)
   Genes: CPS1
   Evidence: PMID 15897806, 175068, 2893372, 3886433, 4347313, 7248316 Closed in the default model.
2. RE0691C
   4-aminobutanal ⇌ 1-pyrroline + H2O  (cytosol)
   Evidence: PMID 10047787, 7040832

Vitamin C metabolism
1. RE2898C, EC 1.1.1.188
   monodehydroascorbate → dehydroascorbic acid + H+  (cytosol)
   Evidence: PMID 11160563

Vitamin B2 metabolism
1. FAD Diphosphatase
   FAD + H2O → AMP + 2 H+ + FMN  (extracellular)
   Genes: ENPP1

CoA catabolism
1. Lysosomal Acid Phosphorylase (CoA)
   H2O + CoA → Pi + dephospho-CoA  (extracellular) Closed in the default model.

Hippurate metabolism
1. Benzoyl Coenzyme A Formation
   ATP + CoA + benzoate → AMP + PPi + Benzoyl Coenzyme A  (mitochondria)
   Evidence: PMID 20849615, 23342949
2. Hippurate (Benzoylglycinate) Formation
   glycine + Benzoyl Coenzyme A → CoA + H+ + hippurate  (mitochondria)
   Evidence: PMID 20849615, 23342949